28133.90 (emmamglass/PATHGENN), a genome-scale metabolic model of Prevotella nigrescens: subsystems with one or two reactions
The model file names no subsystems; reactions are grouped by the subsystem or pathway that their identifiers have in BiGG, VMH, KEGG or MetaCyc, so a group may be only a fragment of its pathway.
Identifiers like elt:FGE20_10510 are KEGG genes, often of other species, which seem to stand in for this genome's matching genes.

Sphingolipid metabolism
1. Acylneuraminyl hydrolase, EC 3.2.1.18
   Cerebroside + 5-acetamido-3,5-dideoxy-D-glycero-beta-D-galacto-non-2-ulopyranosonate ⇌ H2O + GM4  (cytosol)
   Genes: elt:FGE20_10510 or grw:FTO74_06220
2. R06099, EC 3.2.1.23
   LacCer + H2O ⇌ alpha-D-Galactose + Glucocerebroside  (cytosol)
   Genes: lrs:PX52LOC_03356

superpathway of seleno-compound metabolism
1. O3-Acetyl-L-serine acetate-lyase (adding hydrogen sulfide), EC 2.5.1.47
   Selenide + O-Acetyl-L-serine ⇌ Selenocysteine + Acetate  (cytosol)
   Genes: pfla:Pflav_073950

Glycosphingolipid biosynthesis - ganglio series
1. N-Acetyl-D-galactosaminyl-(N-acetylneuraminyl)-D-galactosyl-D- glucosylceramide N-acetylhexosaminohydrolase, EC 3.2.1.52
   GM2 + H2O ⇌ N-Acetyl-beta-D-galactosamine + GM3  (cytosol)
   Genes: bbf:BBB_1414 or pfus:ADJ77_04110

enterobacterial common antigen biosynthesis
1. Udp-N-Acetyl-D-Glucosamine:Undecaprenyl-Phosphate N-Acetyl-D-Glucosamine Phosphotransferase, EC 2.7.8.33
   UDP-N-acetylglucosamine + Undecaprenylphosphate ⇌ UMP + Undecaprenyl diphospho N-acetyl-glucosamine  (cytosol)
   Genes: gur:Gura_3046 or ffa:FFWV33_16615 or pit:PIN17_A1788

dTDP-3-acetamido-alpha-D-fucose biosynthesis
1. Dtdp-3-Amino-3,6-Dideoxy-Alpha-D-Galactopyranose:2-Oxoglutarate Aminotransferase, EC 2.6.1.90
   dTDP-3-amino-3,6-dideoxy-alpha-D-galactopyranose + 2-Oxoglutarate ⇌ TDP-3-keto-6-deoxy--alphaD-galactose + L-Glutamate  (cytosol)
   Genes: ag:AAS55722
2. Dtdp-4-Dehydro-6-Deoxy-Alpha-D-Glucopyranose:Dtdp-3-Dehydro-6-Deoxy-Alpha-D-Galactopyranose Isomerase, EC 5.3.2.3
   dTDP-4-oxo-6-deoxy-D-glucose ⇌ TDP-3-keto-6-deoxy--alphaD-galactose  (cytosol)
   Genes: ag:AAS55720

N-Glycan biosynthesis
1. GDPmannose:dolichyl-phosphate O-beta-D-mannosyltransferase, EC 2.4.1.83
   Dolichyl phosphate + H+ + GDP-mannose ⇌ Dolichyl phosphate D-mannose + GDP  (cytosol)
   Genes: pit:PIN17_A1170 or dvm:DvMF_0756

Butirosin and neomycin biosynthesis
1. FMNH2:NAD+ oxidoreductase, EC 1.5.1.-, 1.5.1.29, 1.5.1.39
   FMNH2 + NAD ⇌ FMN + NADH + H+  (cytosol)
   Genes: pdn:HMPREF9137_2494
2. FMN reductase, EC 1.5.1.-, 1.5.1.29, 1.5.1.38
   NADPH + FMN + H+ ⇌ NADP + FMNH2  (cytosol)
   Genes: pdn:HMPREF9137_2494

Phosphonate and phosphinate metabolism
1. Phosphonoacetate phosphonohydrolase, EC 3.11.1.2
   Fosfonet + H2O → Phosphate + Acetate + H+  (cytosol)
   Genes: smaz:LH19_15825
2. CTP:choline-phosphate cytidylyltransferase, EC 2.7.7.15
   2-Trimethylaminoethylphosphonate + CTP ⇌ CMP-2-trimethylaminoethylphosphonate + PPi + H+  (cytosol)
   Genes: pit:PIN17_A0659

Lipoic acid metabolism
1. octanoyl-[acp]:protein N6-octanoyltransferase, EC 2.3.1.181
   Apoprotein + Octanoyl-ACP ⇌ Protein N6-(octanoyl)lysine + ACP + H+  (cytosol)
   Genes: pah:Poras_1205

Tyrosine metabolism
1. 3-Fumarylpyruvate Fumarylhydrolase, EC 3.7.1.-, 3.7.1.20, 3.7.1.5
   3-Fumarylpyruvate + H2O → Pyruvate + H+ + Fumarate  (cytosol)
   Genes: bfb:VU15_18020

Limonene and pinene degradation
1. 4-isopropenyl-7-methyloxepan-2-one lactonohydrolase, EC 3.1.1.83
   (4S,7R)-4-Isopropenyl-7-methyl-2-oxo-oxepanone + H2O → (3S)-6-Hydroxy-3-isopropenyl-heptanoate + H+  (cytosol)
   Genes: lmoi:VV02_08280

Caprolactam degradation
1. epsilon-Caprolactone lactonohydrolase, EC 3.1.1.-, 3.1.1.17
   2-Oxepanone + H2O → 6-Hydroxyhexanoate + H+  (cytosol)
   Genes: lmoi:VV02_08280 or add:HUW48_06260
2. N-cyclohexylformamide hydro-lyase, EC 4.2.1.103
   N-Cyclohexylformamide + H+ ⇌ Cyclohexyl isocyanide + H2O  (cytosol)
   Genes: rgl:CS053_12030

Phenylpropanoid biosynthesis
1. S-Adenosyl-L-Methionine:Caffeoyl-Coa 3-O-Methyltransferase, EC 2.1.1.104
   5-Hydroxyferuloyl-CoA + S-Adenosyl-L-methionine ⇌ Sinapoyl-CoA + S-Adenosyl-homocysteine + H+  (cytosol)
   Genes: pit:PIN17_A0739

Chloroalkane and chloroalkene degradation
1. Reduced Ferredoxin:Acetylene Oxidoreductase (Atp-Hydrolysing), EC 1.18.6.1
   Ethyne + H2O + ATP + H+ + Reducedferredoxin ⇌ Ethylene + ADP + Phosphate + Oxidizedferredoxin  (cytosol)
   Genes: taci:TDSAC_1033 or mvn:Mevan_1152
2. Formaldehyde dehydrogenase, EC 1.2.1.46
   Formaldehyde + H2O + NAD ⇌ NADH + Formate + 2 H+  (cytosol)
   Genes: malk:MalAC0309_0109

Taurine and hypotaurine metabolism
1. Acetyl-Coa:Phosphate Acetyltransferase, EC 2.3.1.8
   Phosphate + Acetyl-CoA ⇌ Acetylphosphate + CoA  (cytosol)
   Genes: pit:PIN17_A0746
2. Acetate Kinase (Ec:2.7.2.1), EC 2.7.2.15
   ATP + Acetate ⇌ ADP + Acetylphosphate  (cytosol)
   Genes: pit:PIN17_A0745

lactose degradation II
1. 3-Ketolactose Hydrolase, EC 3.2.1.23
   3-Ketolactose + H2O ⇌ 3-Keto-beta-D-galactose + beta-D-Glucose  (cytosol)
   Genes: lrs:PX52LOC_03356

molybdenum cofactor biosynthesis
1. Adenylyl-Molybdopterin:Molybdate Molybdate Transferase (Amp-Forming), EC 2.10.1.1
   Molybdate + 5'-O-{[({[(5aR,8R,9aR)-2-amino-4-oxo-6-sulfanyl-7-sulfido-3,5,5a,8,9a,10-hexahydro-4H-pyrano[3,2-g]pteridin-8-yl]methoxy}phosphinato)oxy]phosphinato}adenosine + H+ ⇌ Mo-molybdopterin + H2O + AMP  (cytosol)
   Genes: iva:Isova_2221 or aai:AARI_04680

Arachidonic acid metabolism
1. Glutathione: 15-HPETE oxidoreductase, EC 1.11.1.9
   15(S)-HPETE + 2 GSH → Oxidized glutathione + 15(S)-HETE + H2O  (cytosol)
   Genes: pit:PIN17_A0601 or pit:PIN17_A1406
2. Glutathione: 5-HPETE oxidoreductase, EC 1.11.1.9
   5(S)-HPETE + 2 GSH → 5-HETE + H2O + Oxidized glutathione  (cytosol)
   Genes: pit:PIN17_A0601 or pit:PIN17_A1406

superpathway of (Kdo)2-lipid A biosynthesis
1. D-Arabinose-5-Phosphate Aldose-Ketose-Isomerase, EC 5.3.1.13
   D-Ribulose5-phosphate ⇌ D-Arabinose5-phosphate  (cytosol)
   Genes: pit:PIN17_A1816

Biosynthesis of unsaturated fatty acids
1. rxn07573, EC 1.1.1.-
   3-Oxostearoyl-CoA + NADPH + H+ ⇌ 3-Hydroxystearoyl-CoA + NADP  (cytosol)
   Genes: htr:EPV75_09745 or pit:PIN17_0326

Ascorbate and aldarate metabolism
1. L-Gulono-1,4-lactone lactonohydrolase, EC 3.1.1.17, 3.1.1.25
   L-Gulonolactone + H2O ⇌ Gulonate + H+  (cytosol)
   Genes: add:HUW48_06260

Benzoate degradation
1. 4-Carboxymuconolactone carboxy-lyase, EC 4.1.1.44
   4-Carboxymuconolactone + H+ → 3-oxoadipate-enol-lactone + CO2  (cytosol)
   Genes: afs:AFR_14515

nylon-6 oligomer degradation
1. N-(6-Aminohexanoyl)-6-aminohexanoate amidohydrolase, EC 3.5.1.46
   N-(6-Aminohexanoyl)-6-aminohexanoate + H2O ⇌ 2 Epsilcapramine  (cytosol)
   Genes: ag:BAA05087

Pentose and glucuronate interconversions
1. CTP:D-ribitol-5-phosphate cytidylyltransferase, EC 2.7.7.40
   Ribitol 5-phosphate + CTP ⇌ CDP-ribitol + PPi  (cytosol)
   Genes: pit:PIN17_A0151
2. UTP:alpha-D-glucose-1-phosphate uridylyltransferase, EC 2.7.7.9
   UTP + Glucose-1-phosphate → PPi + UDP-glucose  (cytosol)

Styrene degradation
1. Acrylamidase, EC 3.5.1.4
   Acrylamide + H2O → NH3 + Acrylate  (cytosol)
   Genes: lagg:B0E33_10030
2. rxn03799, EC 2.8.3.12
   Acrylate + Acetyl-CoA ⇌ Acetate + Acrylyl-CoA  (cytosol)
   Genes: acou:A5CBH24_21700

Kdo transfer to lipid IVA III (Chlamydia)
1. Cmp-3-Deoxy-D-Manno-Oct-2-Ulosonate:(Kdo)2-Lipid Iva 3-Deoxy-D-Manno-Oct-2-Ulosonate Transferase [(2->8) Glycosidic Bond-Forming], EC 2.4.99.14
   CMP-KDO + kdo2-lipid iva ⇌ Kdo3-lipid IVA + CMP + H+  (cytosol)
   Genes: pit:PIN17_A0931

Aminobenzoate degradation
1. Acylamide aminohydrolase, EC 3.5.1.4
   Benzamide + H2O → Benzoate + NH3  (cytosol)
   Genes: lagg:B0E33_10030

Inositol phosphate metabolism
1. Scyllo-Inositol:Nad+ Oxidoreductase, EC 1.1.1.-, 1.1.1.370
   scyllo-Inositol + NAD ⇌ 2-Inosose + NADH + H+  (cytosol)
   Genes: psac:PSM36_1243
2. Inositol-1,3,4,5-Tetrakisphosphate 3-Phosphatase, EC 3.1.3.62
   Inositol 1,3,4,5-tetrakisphosphate + H2O ⇌ Ins(1,4,5)P3 + Phosphate  (cytosol)
   Genes: fpp:FPB0191_00112

Biosynthesis of ansamycins
1. 1-deoxy-1-imino-D-erythrose 4-phosphate synthase, EC 2.2.1.1
   Aminofructose 6-phosphate + ribose-5-phosphate ⇌ Iminoerythrose 4-phosphate + Sedoheptulose7-phosphate  (cytosol)
   Genes: pit:PIN17_A1360

Rapoport-Luebering glycolytic shunt
1. Mipp1, EC 3.1.3.80
   DPG + H2O ⇌ Phosphate + 2-Phospho-D-glycerate  (cytosol)
   Genes: fpp:FPB0191_00112

Polycyclic aromatic hydrocarbon degradation
1. Cis-4,5-Dihydroxycyclohexa-1(6),2-Diene-1,2-Dicarboxylate:Nad+ Oxidoreductase, EC 1.3.1.64
   Phthalate-4,5-cis-dihydrodiol + NAD → 4,5-Dihydroxyphthalate + NADH + H+  (cytosol)
   Genes: chri:DK842_14610

pyruvate fermentation to acetate and lactate I
1. Pyruvate Dehydrogenase, EC 1.2.1.-, 1.2.1.M10, 1.2.4.1
   NAD + CoA + Pyruvate ⇌ NADH + CO2 + Acetyl-CoA  (cytosol)
   Genes: pit:PIN17_A1430

superpathway of cytosolic glycolysis (plants), pyruvate dehydrogenase and TCA cycle
1. 2-Oxoglutarate dehydrogenase complex, EC 1.2.1.M9, 1.2.4.2, 1.8.1.4
   NAD + CoA + 2-Oxoglutarate ⇌ NADH + CO2 + Succinyl-CoA  (cytosol)
   Genes: pit:PIN17_A1430

Fluorobenzoate degradation
1. 5-fluoromuconolactone lactonohydrolase, EC 3.1.1.45
   5-Fluoromuconolactone + H2O ⇌ F- + 2 H+ + Maleylacetate  (cytosol)
   Genes: thc:TCCBUS3UF1_17280
2. 4-fluoromuconolactone lactonohydrolase, EC 3.1.1.45
   4-Fluoromuconolactone + H2O ⇌ 2 H+ + F- + Maleylacetate  (cytosol)
   Genes: thc:TCCBUS3UF1_17280

iron reduction and absorption
1. RXN-9458.ce
   2 Fe2+ [extracellular] → 2 Fe2+ [cytosol]

superpathway of fatty acid biosynthesis II (plant)
1. Trans Hexadecenoyl-[Acp] Reductase, EC 1.3.1.9
   NAD + Palmitoyl-ACP → NADH + H+ + (2E)-Hexadecenoyl-[acp]  (cytosol)

superpathway of phospholipid biosynthesis I (bacteria)
1. Acyl-Coa:Sn-Glycerol-3-Phosphate 1-O-Acyltransferase, EC 2.3.1.15
   Glycerol-3-phosphate + strcoa → CoA + 1-octadecanoyl-sn-glycerol 3-phosphate  (cytosol)